Sulfur metabolism in Gloeobacter kilaueensis JS1
Subsystem of KBase model GCF_000484535.1, a genome-scale metabolic model of Gloeobacter kilaueensis JS1. It holds 3 reactions and 2 genes.
The model file names no subsystems; reactions are grouped by the subsystem or pathway that their identifiers have in BiGG, VMH, KEGG or MetaCyc, so a group may be only a fragment of its pathway.

1. AMP,sulfite:thioredoxin-disulfide oxidoreductase(adenosine-5'-phosphosulfate-forming), EC 1.8.4.10
   APS + trdrd -> AMP + H+ + Sulfite + trdox  (cytosol)
   Genes: GKIL_RS03135

2. adenosine 3',5'-bisphosphate,sulfite:oxidized-thioredoxin oxidoreductase (3'-phosphoadenosine-5'-phosphosulfate -forming), EC 1.8.4.8
   3-phosphoadenylylsulfate + trdrd -> Adenosine 3-5-bisphosphate + H+ + Sulfite + trdox  (cytosol)
   Genes: GKIL_RS03135

3. FMNH2-dependent monooxygenase (methanesulfonate), EC 1.14.14.34
   O2 + FMNH2 + methanesulfonate -> H2O + FMN + Formaldehyde + H+ + Sulfite  (cytosol)
   Genes: GKIL_RS16230

Genes: GKIL_RS03135, GKIL_RS16230